Lactobacillus coleohominis DSM 14060 (Tjmoutinho/Lactobacillus), a genome-scale metabolic model of Limosilactobacillus coleohominis DSM 14060: subsystems with one or two reactions
The model file names no subsystems; reactions are grouped by the subsystem or pathway that their identifiers have in BiGG, VMH, KEGG or MetaCyc, so a group may be only a fragment of its pathway.

Limonene and pinene degradation
1. trans-2-Methyl-5-isopropylhexa-2,5-dienal dehydrogenase (rxn04271_c), EC 1.2.1.-
   H2O + NAD + trans-2-Methyl-5-isopropylhexa-2,5-dienal <-> NADH + 2 H+ + trans-2-Methyl-5-isopropylhexa-2,5-dienoic acid  (cytosol)
   Genes: 887896_._3_._peg_._2175 or 887896_._3_._peg_._2725 or 887896_._3_._peg_._756
2. cis-2-Methyl-5-isopropylhexa-2,5-dienal dehydrogenase (rxn04270_c), EC 1.2.1.-
   H2O + NAD + cis-2-Methyl-5-isopropylhexa-2,5-dienal <-> NADH + 2 H+ + cis-2-Methyl-5-isopropylhexa-2,5-dienoic acid  (cytosol)
   Genes: 887896_._3_._peg_._2175 or 887896_._3_._peg_._2725 or 887896_._3_._peg_._756

Methane metabolism
1. ATP:D-fructose-6-phosphate 1-phosphotransferase (rxn00545_c), EC 2.7.1.11
   ATP + D-fructose-6-phosphate <-> ADP + H+ + D-fructose-1,6-bisphosphate  (cytosol)
   Genes: 887896_._3_._peg_._1448 or 887896_._3_._peg_._1449 or 887896_._3_._peg_._202 or 887896_._3_._peg_._203 or 887896_._3_._peg_._204 or 887896_._3_._peg_._2476

(aminomethyl)phosphonate degradation
1. diphosphate phosphohydrolase (rxn00001_c), EC 3.6.1.1
   H2O + PPi -> 2 Phosphate + H+  (cytosol)
   Genes: 887896_._3_._peg_._1759 or 887896_._3_._peg_._783 or 887896_._3_._peg_._784

beta-Alanine metabolism
1. N-Acetyl-beta-alanine amidohydrolase (rxn00658_c), EC 3.5.1.21
   H2O + N-Acetyl-beta-alanine <-> Acetate + beta-Alanine  (cytosol)
   Genes: 887896_._3_._peg_._2078 or 887896_._3_._peg_._917
2. L-aspartate 1-carboxy-lyase (beta-alanine-forming) (rxn00346_c), EC 4.1.1.11, 4.1.1.15
   L-Aspartate + H+ -> CO2 + beta-Alanine  (cytosol)
   Genes: 887896_._3_._peg_._158 or 887896_._3_._peg_._1740

Phosphonate and phosphinate metabolism
1. CTP:ethanolamine-phosphate cytidylyltransferase (rxn02961_c), EC 2.7.7.14
   CTP + Ciliatine <-> PPi + H+ + CMPciliatine  (cytosol)
   Genes: 887896_._3_._peg_._1164

Inositol phosphate metabolism
1. 1D-myo-Inositol 1-phosphate phosphohydrolase (rxn00881_c), EC 3.1.3.25
   H2O + Inositol 1-phosphate -> Phosphate + L-Inositol  (cytosol)
   Genes: 887896_._3_._peg_._1181
2. 1D-myo-Inositol 4-phosphate phosphohydrolase (rxn00882_c), EC 3.1.3.25
   H2O + Inositol 4-phosphate -> Phosphate + L-Inositol  (cytosol)
   Genes: 887896_._3_._peg_._1181

pyruvate fermentation to opines
1. N-(D-1-carboxyethyl)-beta-alanine:NAD+ oxidoreductase (beta-alanine-forming) (rxn00655_c), EC 1.5.1.26
   H2O + NAD + beta-Alanopine <-> NADH + Pyruvate + H+ + beta-Alanine  (cytosol)
   Genes: 887896_._3_._peg_._1047

Phenylalanine metabolism
1. acetaldehyde:NAD+ oxidoreductase (CoA-acetylating) (rxn00171_c), EC 1.2.1.10
   NAD + CoA + Acetaldehyde <-> NADH + Acetyl-CoA + H+  (cytosol)
   Genes: 887896_._3_._peg_._1991 or 887896_._3_._peg_._2044

Fatty Acid Degradation
1. Acetyl-CoA:acetyl-CoA C-acetyltransferase (rxn00178_c), EC 2.3.1.9
   2 Acetyl-CoA <-> CoA + Acetoacetyl-CoA  (cytosol)
   Genes: (887896_._3_._peg_._1660 or 887896_._3_._peg_._2614) or (887896_._3_._peg_._1660 or 887896_._3_._peg_._2614)
2. primary_alcohol:NAD+ oxidoreductase (rxn05871_c), EC 1.1.1.1, 1.1.1.71
   NAD + 1-Alcohol <-> NADH + H+ + RCHO  (cytosol)
   Genes: 887896_._3_._peg_._1262 or 887896_._3_._peg_._1991 or 887896_._3_._peg_._2044 or 887896_._3_._peg_._208 or 887896_._3_._peg_._2769 or 887896_._3_._peg_._830 or 887896_._3_._peg_._920 or 887896_._3_._peg_._973

L-proline biosynthesis II (from arginine)
1. L-Citrulline N5-carbamoyldihydrolase (rxn00465_c), EC 3.5.1.20
   H2O + 2 H+ + Citrulline <-> CO2 + NH3 + Ornithine  (cytosol)
   Genes: 887896_._3_._peg_._254

Steroid biosynthesis
1. rxn07312 (rxn07312_c), EC 2.1.1.41
   S-Adenosyl-L-methionine + Cycloartenol <-> S-Adenosyl-homocysteine + H+ + 24-Methylenecycloartanol  (cytosol)
   Genes: 887896_._3_._peg_._1048
2. S-Adenosyl-L-methionine:zymosterol C-methyltransferase (rxn03063_c), EC 2.1.1.41
   S-Adenosyl-L-methionine + Zymosterol <-> S-Adenosyl-homocysteine + H+ + Fecosterol  (cytosol)
   Genes: 887896_._3_._peg_._1048

fructan biosynthesis
1. sucrose:sucrose 1'-beta-D-fructosyltransferase (rxn00012_c), EC 2.4.1.99
   2 Sucrose <-> D-Glucose + 1F-beta-D-Fructosylsucrose  (cytosol)
   Genes: 887896_._3_._peg_._1535 or 887896_._3_._peg_._1603 or 887896_._3_._peg_._2128 or 887896_._3_._peg_._2603

glycerol degradation I
1. glycerol transport in/out via diffusion reversible (rxn05581_c)
   Glycerol [cytosol] <-> Glycerol [extracellular]
   Genes: 887896_._3_._peg_._650

citrate lyase activation
1. ATP:3'-dephospho-CoA 5-triphosphoribosyltransferase (rxn09320_c), EC 2.4.2.52, 2.7.8.25
   ATP + Dephospho-CoA <-> Adenine + 2'-(5''-triphosphoribosyl)-3'-dephospho-CoA  (cytosol)
   Genes: 887896_._3_._peg_._1205

Clavulanic acid biosynthesis
1. rxn03762 (rxn03762_c), EC 2.5.1.66
   L-Arginine + Glyceraldehyde3-phosphate <-> Phosphate + H+ + L-N2-(2-Carboxyethyl)arginine  (cytosol)
   Genes: 887896_._3_._peg_._1776 or 887896_._3_._peg_._1827 or 887896_._3_._peg_._2564 or 887896_._3_._peg_._522

Riboflavin metabolism
1. ATP:riboflavin 5'-phosphotransferase (rxn00392_c), EC 2.7.1.26
   ATP + Riboflavin <-> ADP + FMN + H+  (cytosol)
   Genes: (887896_._3_._peg_._2222 or 887896_._3_._peg_._472) and (887896_._3_._peg_._2222 or 887896_._3_._peg_._472)
2. ATP:FMN adenylyltransferase (rxn00122_c), EC 2.7.7.2
   ATP + FMN -> PPi + FAD  (cytosol)
   Genes: (887896_._3_._peg_._2222 or 887896_._3_._peg_._472) and (887896_._3_._peg_._2222 or 887896_._3_._peg_._472)

Synthesis and degradation of ketone bodies
1. acetyl-CoA:acetoacetyl-CoA C-acetyltransferase (thioester-hydrolysing, carboxymethyl-forming) (rxn01454_c), EC 2.3.3.10, 4.1.3.5
   H2O + Acetyl-CoA + Acetoacetyl-CoA -> CoA + H+ + HMG-CoA  (cytosol)
   Genes: 887896_._3_._peg_._702

1,3-propanediol biosynthesis (engineered)
1. D-glucose transport in via proton symport (rxn05573_c)
   D-Glucose [extracellular] + H+ [extracellular] <-> D-Glucose [cytosol] + H+ [cytosol]
   Genes: 887896_._3_._peg_._2808

Ether lipid metabolism
1. rxn07261 (rxn07261_c), EC 2.7.8.1
   CMP + 2 H+ + Plasmenylethanolamine <-> CDPethanolamine + 1-Alkenyl-2-acylglycerol  (cytosol)
   Genes: 887896_._3_._peg_._2344 or 887896_._3_._peg_._680
2. CDPethanolamine:1-alkyl-2-acylglycerol ethanolaminephosphotransferase (rxn07100_c), EC 2.7.8.1
   CDPethanolamine + 1-Alkyl-2-acylglycerol <-> CMP + 2 H+ + 1-Alkyl-2-acylglycerophosphoethanolamine  (cytosol)
   Genes: 887896_._3_._peg_._2344 or 887896_._3_._peg_._680

Lipoic acid metabolism
1. ATP:lipoate adenylyltransferase (rxn07584_c), EC 2.7.7.63
   ATP + Lipoate <-> PPi + Lipoyl-AMP  (cytosol)
   Genes: 887896_._3_._peg_._2639

succinoglycan biosynthesis
1. UDP galactose:undecaprenyl-phosphate galactose phosphotransferase (rxn01119_c), EC 2.7.8.6
   UDP-galactose + Undecaprenylphosphate <-> UMP + alpha-D-Galactosyl-diphosphoundecaprenol  (cytosol)
   Genes: 887896_._3_._peg_._193

superpathway of chorismate metabolism
1. GTP 7,8-8,9-dihydrolase (rxn00299_c), EC 3.5.4.16
   H2O + GTP -> Formate + H+ + 7,8-Dihydroneopterin 3'-triphosphate  (cytosol)
   Genes: 887896_._3_._peg_._99
2. 1,4-dihydroxy-2-naphthoate octaprenyltransferase (rxn08333_c), EC 2.5.1.74
   1-4-Dihydroxy-2-naphthoate + Farnesylfarnesylgeraniol -> CO2 + PPi + 2-Demethylmenaquinol 8  (cytosol)

Polycyclic aromatic hydrocarbon degradation
1. rxn03921 (rxn03921_c), EC 1.2.1.-
   H2O + NAD + 1-Hydroxy-2-naphthaldehyde <-> NADH + 2 H+ + 1-Hydroxy-2-naphthoate  (cytosol)
   Genes: 887896_._3_._peg_._2175 or 887896_._3_._peg_._2725 or 887896_._3_._peg_._756
2. 2-formylbenzoate:NAD+ oxidoreductase (rxn03915_c), EC 1.2.1.78
   H2O + NAD + o-Formylbenzoic acid <-> NADH + 2 H+ + Phthalate  (cytosol)
   Genes: 887896_._3_._peg_._2175 or 887896_._3_._peg_._2725 or 887896_._3_._peg_._756

Lysine degradation
1. 6-Amino-2-oxohexanoate cyclation (rxn02916_c)
   2-Oxo-6-aminocaproate -> H2O + H+ + delta1-Piperideine-2-carboxylate  (cytosol)
2. N2-(D-1-carboxylethyl)-L-lysine:NADP+ oxidoreductase (L-lysine-forming) (rxn00314_c), EC 1.5.1.16
   H2O + NADP + Lysopine <-> NADPH + Pyruvate + L-Lysine + H+  (cytosol)
   Genes: 887896_._3_._peg_._1192 or 887896_._3_._peg_._2768

Chloroalkane and chloroalkene degradation
1. trans-3-Chloro-2-propene-1-ol:NAD+ oxidoreductase (rxn14054_c), EC 1.1.1.1
   NAD + trans-3-Chloro-2-propene-1-ol <-> NADH + H+ + 3-Chloroallyl aldehyde  (cytosol)
   Genes: 887896_._3_._peg_._1262 or 887896_._3_._peg_._1991 or 887896_._3_._peg_._2044 or 887896_._3_._peg_._208 or 887896_._3_._peg_._2769 or 887896_._3_._peg_._830 or 887896_._3_._peg_._920 or 887896_._3_._peg_._973
2. cis-3-Chloro-2-propene-1-ol:NAD+ oxidoreductase (rxn14089_c), EC 1.1.1.1
   NAD + cis-3-Chloro-2-propene-1-ol <-> NADH + H+ + cis-3-Chloroallyl aldehyde  (cytosol)
   Genes: 887896_._3_._peg_._1262 or 887896_._3_._peg_._1991 or 887896_._3_._peg_._2044 or 887896_._3_._peg_._208 or 887896_._3_._peg_._2769 or 887896_._3_._peg_._830 or 887896_._3_._peg_._920 or 887896_._3_._peg_._973

Flavone and flavonol biosynthesis
1. S-Adenosyl-L-methionine:5,7,4'-trihydroxyflavone 4'-O-methyltransferase (rxn02548_c), EC 2.1.1.75
   S-Adenosyl-L-methionine + Apigenin <-> S-Adenosyl-homocysteine + H+ + Acacetin  (cytosol)
   Genes: 887896_._3_._peg_._1593

rubber biosynthesis
1. Farnesyl diphosphate:Isopentenyl diphosphate farnesyl cistransferase (rxn03843_c), EC 2.5.1.-
   Isopentenyldiphosphate + Farnesyldiphosphate -> PPi + H+ + trans,trans,cis-Geranylgeranyl diphosphate  (cytosol)
   Genes: 887896_._3_._peg_._571 or 887896_._3_._peg_._605

Nitrogen metabolism
1. nitrite:NADP+ oxidoreductase (rxn00572_c), EC 1.7.1.2, 1.7.1.3
   H2O + NADP + Nitrite <-> NADPH + H+ + Nitrate  (cytosol)
   Genes: 887896_._3_._peg_._2141 or 887896_._3_._peg_._25

sophoraflavanone G biosynthesis
1. dimethylallyl-diphosphate:leachianone-G 2''-dimethylallyltransferase (rxn14090_c), EC 2.5.1.71
   DMAPP + Leachianone G <-> PPi + H+ + Sophoraflavanone G  (cytosol)
   Genes: 887896_._3_._peg_._2530 or 887896_._3_._peg_._2741

heterolactic fermentation
1. rxn11040 (rxn11040_c), EC 1.1.1.343, 1.1.1.44
   NAD + 6-Phospho-D-gluconate <-> NADH + CO2 + D-Ribulose5-phosphate  (cytosol)
   Genes: 887896_._3_._peg_._2645

Tryptophan metabolism
1. rxn03366 (rxn03366_c), EC 1.2.1.-
   H2O + NADP + 5-(2'-Formylethyl)-4,6-dihydroxypicolinate <-> NADPH + 2 H+ + 5-(2'-Carboxyethyl)-4,6-dihydroxypicolinate  (cytosol)
   Genes: 887896_._3_._peg_._2175 or 887896_._3_._peg_._2725 or 887896_._3_._peg_._756
2. rxn03365 (rxn03365_c), EC 1.2.1.-
   H2O + NAD + 5-(2'-Formylethyl)-4,6-dihydroxypicolinate <-> NADH + 2 H+ + 5-(2'-Carboxyethyl)-4,6-dihydroxypicolinate  (cytosol)
   Genes: 887896_._3_._peg_._2175 or 887896_._3_._peg_._2725 or 887896_._3_._peg_._756

ATP biosynthesis
1. F(1)-ATPase (rxn10042_c), EC 3.6.3.14, 7.1.2.2
   ADP [cytosol] + Phosphate [cytosol] + 4 H+ [extracellular] <-> H2O [cytosol] + ATP [cytosol] + 3 H+ [cytosol]
   Genes: (887896_._3_._peg_._1734 or 887896_._3_._peg_._1840) and (887896_._3_._peg_._1841 or 887896_._3_._peg_._2785) and (887896_._3_._peg_._2159 or 887896_._3_._peg_._2160 or 887896_._3_._peg_._281) and 887896_._3_._peg_._1733 and 887896_._3_._peg_._280

Carbon fixation in photosynthetic organisms
1. D-fructose-6-phosphate D-erythrose-4-phosphate-lyase (adding phosphate; acetyl-phosphate-forming) (rxn00548_c), EC 4.1.2.22
   Phosphate + D-fructose-6-phosphate -> H2O + Acetylphosphate + D-Erythrose4-phosphate  (cytosol)
   Genes: 887896_._3_._peg_._1447 or 887896_._3_._peg_._1463 or 887896_._3_._peg_._2338
2. D-Fructose 6-phosphate:D-glyceraldehyde-3-phosphate glycolaldehyde transferase (rxn00785_c), EC 2.2.1.1
   D-fructose-6-phosphate + Glyceraldehyde3-phosphate <-> D-Xylulose5-phosphate + D-Erythrose4-phosphate  (cytosol)
   Genes: 887896_._3_._peg_._1470 or 887896_._3_._peg_._1491 or 887896_._3_._peg_._1492 or 887896_._3_._peg_._1672 or 887896_._3_._peg_._1742 or 887896_._3_._peg_._2155 or 887896_._3_._peg_._2568

D-Alanine metabolism
1. alanine racemase (rxn00283_c), EC 5.1.1.1
   L-Alanine <-> D-Alanine  (cytosol)
   Genes: 887896_._3_._peg_._2434 or 887896_._3_._peg_._2558
2. D-AlanineD-Alanine ligase (ADP-forming) (rxn00851_c), EC 6.3.2.4
   ATP + 2 D-Alanine -> ADP + Phosphate + H+ + Ala-Ala  (cytosol)

Lipopolysaccharide biosynthesis
1. CTP:3-deoxy-D-manno-octulosonate cytidylyltransferase (rxn02405_c), EC 2.7.7.38
   CTP + KDO -> PPi + H+ + CMP-KDO  (cytosol)
   Genes: 887896_._3_._peg_._606

superpathway of methylglyoxal degradation
1. D-lactate dehydrogenase (rxn08783_c), EC 1.1.-.-, 1.1.2.4, 1.1.5.-
   D-Lactate + Ubiquinone-8 -> Pyruvate + Ubiquinol-8  (cytosol)
   Genes: 887896_._3_._peg_._2249 or 887896_._3_._peg_._2288 or 887896_._3_._peg_._2540 or 887896_._3_._peg_._366 or 887896_._3_._peg_._904 or 887896_._3_._peg_._905

lactose degradation II
1. 3-Ketolactose galactohydrolase (rxn03273_c), EC 3.2.1.23
   H2O + 3-Ketolactose <-> beta-D-Glucose + 3-Keto-beta-D-galactose  (cytosol)
   Genes: 887896_._3_._peg_._1895 or 887896_._3_._peg_._1896 or 887896_._3_._peg_._1897 or 887896_._3_._peg_._2486 or 887896_._3_._peg_._2487 or 887896_._3_._peg_._754

Carotenoid biosynthesis
1. violaxanthin-neoxanthin isomerase (epoxide-opening) (rxn04757_c), EC 5.3.99.9
   Violaxanthin <-> Neoxanthin  (cytosol)
   Genes: 887896_._3_._peg_._1376 or 887896_._3_._peg_._259 or 887896_._3_._peg_._268 or 887896_._3_._peg_._62
2. violaxanthin-neoxanthin isomerase (epoxide-opening) (rxn04760_c), EC 5.3.99.9
   9'-cis-Neoxanthin <-> 9-cis-Violaxanthin  (cytosol)
   Genes: 887896_._3_._peg_._1376 or 887896_._3_._peg_._259 or 887896_._3_._peg_._268 or 887896_._3_._peg_._62

Cyanoamino acid metabolism
1. (Z)-phenylacetaldehyde-oxime hydro-lyase (rxn07454_c), EC 4.99.1.7
   (Z)-Phenylacetaldehyde oxime <-> H2O + Benzyl cyanide  (cytosol)
   Genes: 887896_._3_._peg_._2434 or 887896_._3_._peg_._2558

Valine, leucine and isoleucine degradation
1. acetyl-CoA:propanoyl-CoA 2-C-acetyltransferase (rxn00676_c), EC 2.3.1.16, 2.3.1.9
   Acetyl-CoA + Propionyl-CoA <-> CoA + 2-Methylacetoacetyl-CoA  (cytosol)
   Genes: 887896_._3_._peg_._1660 or 887896_._3_._peg_._2614
2. L-leucine:NAD+ oxidoreductase(deaminating) (rxn00804_c), EC 1.4.1.9
   H2O + NAD + L-Leucine -> NADH + NH3 + H+ + 4MOP  (cytosol)

Metabolism of xenobiotics by cytochrome P450
1. Trichloroethanol:NAD+ oxidoreductase (rxn04908_c), EC 1.1.1.1
   NADH + H+ + Chloral hydrate <-> H2O + NAD + Trichloroethanol  (cytosol)
   Genes: 887896_._3_._peg_._1262 or 887896_._3_._peg_._1991 or 887896_._3_._peg_._2044 or 887896_._3_._peg_._208 or 887896_._3_._peg_._2769 or 887896_._3_._peg_._830 or 887896_._3_._peg_._920 or 887896_._3_._peg_._973

Glycosphingolipid biosynthesis - ganglio series
1. CMP-N-acetylneuraminate:alpha-N-acetylneuraminyl-2,3-beta-D-galactoside alpha-2,8-N-acetylneuraminyltransferase (rxn06735_c), EC 2.4.99.8
   CMP-N-acetylneuraminate + GM3 <-> CMP + H+ + GD3  (cytosol)
   Genes: 887896_._3_._peg_._539 or 887896_._3_._peg_._540
2. D-Galactosyl-N-acetyl-D-galactosaminyl-(N-acetylneuraminyl)-D- galactosyl-D-glucosylceramide galactohydrolase (rxn11612_c), EC 3.2.1.23
   H2O + GM1 <-> Galactose + GM2  (cytosol)
   Genes: 887896_._3_._peg_._1895 or 887896_._3_._peg_._1896 or 887896_._3_._peg_._1897 or 887896_._3_._peg_._2486 or 887896_._3_._peg_._2487 or 887896_._3_._peg_._754

Benzoate degradation
1. 4-Carboxymuconolactone carboxy-lyase (rxn02483_c), EC 4.1.1.44
   H+ + 4-Carboxymuconolactone -> CO2 + 3-oxoadipate-enol-lactone  (cytosol)
   Genes: 887896_._3_._peg_._500

Zeatin biosynthesis
1. 2-Isopentenyl-diphosphate:ATP delta2-isopentenyltransferase (rxn07841_c), EC 2.5.1.-, 2.5.1.112
   ATP + DMAPP <-> PPi + H+ + Isopentenyl-ATP  (cytosol)
   Genes: 887896_._3_._peg_._41
2. 2-Isopentenyl-diphosphate:ADP delta2-isopentenyltransferase (rxn07842_c), EC 2.5.1.-, 2.5.1.112
   ADP + DMAPP <-> PPi + H+ + Isopentenyl-ADP  (cytosol)
   Genes: 887896_._3_._peg_._41

L-lysine biosynthesis V
1. rxn04658 (rxn04658_c), EC 1.2.1.-
   NADPH + H+ + N2-Acetyl-L-aminoadipyl-delta-phosphate -> NADP + Phosphate + N2-Acetyl-L-aminoadipate semialdehyde  (cytosol)
   Genes: 887896_._3_._peg_._2175 or 887896_._3_._peg_._2725 or 887896_._3_._peg_._756

Drug metabolism - other enzymes
1. 5-fluorouridine monophosphate:diphosphate phospho-alpha-D-ribosyl-transferase (rxn11759_c), EC 2.4.2.10
   PRPP + 5-FU <-> PPi + 5-Fluorouridine monophosphate  (cytosol)
   Genes: 887896_._3_._peg_._528
2. 5'-deoxy-5-fluorocytidine aminohydrolase (rxn11749_c), EC 3.5.4.5
   H2O + H+ + 5'-Deoxy-5-fluorocytidine <-> NH3 + Doxifluridine  (cytosol)
   Genes: 887896_._3_._peg_._1793 or 887896_._3_._peg_._286

C5-Branched dibasic acid metabolism
1. methyloxaloacetate carboxy-lyase (2-oxobutanoate-forming) (rxn00736_c), EC 4.1.1.3
   CO2 + 2-Oxobutyrate <-> H+ + Methyloxaloacetate  (cytosol)
   Genes: 887896_._3_._peg_._1921

Tyrosine metabolism
1. 3,4-Dihydroxyphenylethyleneglycol:NAD+ oxidoreductase (rxn03333_c), EC 1.1.1.1
   NAD + 3,4-Dihydroxyphenylethyleneglycol <-> NADH + H+ + 3,4-Dihydroxymandelaldehyde  (cytosol)
   Genes: 887896_._3_._peg_._1262 or 887896_._3_._peg_._1991 or 887896_._3_._peg_._2044 or 887896_._3_._peg_._208 or 887896_._3_._peg_._2769 or 887896_._3_._peg_._830 or 887896_._3_._peg_._920 or 887896_._3_._peg_._973

sedoheptulose bisphosphate bypass
1. ATP:Sedoheptulose 7-phosphate 1-phosphotransferase (rxn01343_c), EC 2.7.1.11
   ATP + Sedoheptulose7-phosphate <-> ADP + H+ + Sedoheptulose 1,7-bisphosphate  (cytosol)
   Genes: 887896_._3_._peg_._1448 or 887896_._3_._peg_._1449 or 887896_._3_._peg_._202 or 887896_._3_._peg_._203 or 887896_._3_._peg_._204 or 887896_._3_._peg_._2476

pentose phosphate pathway (oxidative branch) I
1. D-glucose-6-phosphate:NADP+ 1-oxidoreductase (rxn00604_c), EC 1.1.1.363, 1.1.1.49
   NADP + D-glucose-6-phosphate <-> NADPH + H+ + 6-phospho-D-glucono-1-5-lactone  (cytosol)
   Genes: 887896_._3_._peg_._1837 or 887896_._3_._peg_._2149

Valine, leucine and isoleucine biosynthesis
1. L-Isoleucine:NAD+ oxidoreductase(deaminating) (rxn01573_c), EC 1.4.1.9
   H2O + NAD + L-Isoleucine -> NADH + NH3 + H+ + 3MOP  (cytosol)

Fatty acid biosynthesis
1. FabH (rxn08766_c), EC 2.3.1.180
   CoA + CO2 + Acetoacetyl-ACP -> Acetyl-CoA + Malonyl-acyl-carrierprotein-  (cytosol)
2. fatty-acyl-ACP hydrolase (rxn09456_c), EC 3.1.2.14
   ocdca + ACP -> H2O + Octadecanoyl-ACP  (cytosol)

L-leucine degradation I
1. 4-methyl-2-oxopentanoate:NAD+ oxidoreductase (CoA-mehtylpropanoylating) (rxn01207_c), EC 1.2.1.25
   NAD + CoA + 4MOP -> NADH + CO2 + Isovaleryl-CoA  (cytosol)

glycine betaine biosynthesis IV (from glycine)
1. S-adenosyl-L-methionine:N,N-dimethylglycine N-methyltransferase (rxn05011_c), EC 2.1.1.-, 2.1.1.157, 2.1.1.161
   S-Adenosyl-homocysteine + H+ + BET -> S-Adenosyl-L-methionine + Dimethylglycine  (cytosol)
2. S-adenosyl-L-methionine:sarcosine N-methyltransferase (rxn05010_c), EC 2.1.1.-, 2.1.1.156, 2.1.1.157
   S-Adenosyl-homocysteine + H+ + Dimethylglycine -> S-Adenosyl-L-methionine + Sarcosine  (cytosol)

poly(ribitol phosphate) wall teichoic acid biosynthesis I (B. subtilis)
1. UDP-N-acetyl-D-mannosamine:N-acetyl-beta-D-glucosaminyldiphosphoundecaprenol beta-1,4-N-acetylmannosaminyltransferase (rxn03852_c), EC 2.4.1.187
   UDP-N-acetyl-D-mannosamine + Undecaprenyl diphospho N-acetyl-glucosamine -> UDP + N-Acetyl-beta-D-mannosaminyl-1,4-N-acetyl-D- glucosaminyldiphosphoundecaprenol  (cytosol)

enterobacterial common antigen biosynthesis
1. UDP-N-acetyl-D-glucosamine:undecaprenyl-phosphate N-acetyl-D-glucosamine phosphotransferase (rxn08040_c), EC 2.7.8.33
   UDP-N-acetylglucosamine + Undecaprenylphosphate -> UMP + Undecaprenyl diphospho N-acetyl-glucosamine  (cytosol)

L-isoleucine degradation I
1. (S)-3-methyl-2-oxopentanoate:NAD+ 2-oxidoreductase (CoA-methylbutanoylating) (rxn02269_c), EC 1.2.1.-, 1.2.1.25
   NAD + CoA + 3MOP -> NADH + CO2 + 2-Methylbutyryl-CoA  (cytosol)